Enterobacter_cloacae (RamanLab/Metabolic-Modelling-of-the-ISS-Microbiome): Fatty Acid Degradation
Organism: Enterobacter cloacae
4 reactions and 2 genes.
The model file names no subsystems; reactions are grouped by the subsystem or pathway that their identifiers have in BiGG, VMH, KEGG or MetaCyc, so a group may be only a fragment of its pathway.

1. (S)-3-Hydroxybutanoyl-CoA:NAD+ oxidoreductase, EC 1.1.1.211, 1.1.1.35
   NAD + (S)-3-Hydroxybutyryl-CoA <=> NADH + H+ + Acetoacetyl-CoA  (cytosol)
   Genes: B1H42_05695
   Rhea 30802; KEGG R01975; MetaNetX MNXR100541

2. Acetyl-CoA:acetyl-CoA C-acetyltransferase, EC 2.3.1.9
   2 Acetyl-CoA <=> CoA + Acetoacetyl-CoA  (cytosol)
   Genes: B1H42_05700
   Rhea 21039; KEGG R00238; MetaNetX MNXR95194

3. (S)-3-Hydroxybutanoyl-CoA 3-epimerase, EC 5.1.2.3
   (S)-3-Hydroxybutyryl-CoA <=> (R)-3-Hydroxybutanoyl-CoA  (cytosol)
   Genes: B1H42_05695
   KEGG R03276; MetaNetX MNXR108069

4. (S)-3-Hydroxybutanoyl-CoA hydro-lyase, EC 4.2.1.17, 4.2.1.-, 4.2.1.55
   (S)-3-Hydroxybutyryl-CoA <=> H2O + Crotonyl-CoA  (cytosol)
   Genes: B1H42_05695
   Rhea 26561; KEGG R03026; MetaNetX MNXR97883